One subsystem of Path2Models BMID000000140374, a genome-scale metabolic model of Pantoea ananatis (strain LMG 20103): 9 reactions and 10 genes.
The model assigns no subsystems; reactions are grouped by the KEGG pathway of their KEGG reaction, so a group may be only a fragment of its pathway. Arrows are two-way because the pipeline did not curate directions.

1. (S)-3-Hydroxybutanoyl-CoA hydro-lyase, EC 4.2.1.-, 4.2.1.116, 4.2.1.17, 4.2.1.55
   H2O + crotonoyl-CoA(4-) ⇌ (S)-3-hydroxybutanoyl-CoA(4-)  (intracellular)
   Genes: PANA_0201 or PANA_2693

2. (S)-3-Hydroxybutanoyl-CoA:NAD+ oxidoreductase, EC 1.1.1.157, 1.1.1.211, 1.1.1.35
   H(+) + NADH(2-) + acetoacetyl-CoA(4-) ⇌ (S)-3-hydroxybutanoyl-CoA(4-) + NAD(+)  (intracellular)
   Genes: PANA_0201 or PANA_2693

3. 2-oxoadipate dehydrogenase complex, EC 1.2.1.52, 1.2.4.2, 1.8.1.4, 2.3.1.61
   CoA + 2-oxoadipate(2-) + NAD(+) ⇌ NADH(2-) + CO(2) + glutaryl-CoA(5-)  (intracellular)
   Genes: PANA_1175

4. 3-(indol-3-yl)pyruvate carboxy-lyase [(2-indol-3-yl)acetaldehyde-forming], EC 4.1.1.43, 4.1.1.74
   H(+) + 3-(indol-3-yl)pyruvate ⇌ CO(2) + indole-3-acetaldehyde  (intracellular)
   Genes: PANA_2745

5. Indole-3-acetaldehyde:NAD+ oxidoreductase, EC 1.2.1.3
   H2O + indole-3-acetaldehyde + NAD(+) ⇌ 2 H(+) + NADH(2-) + indole-3-acetate  (intracellular)
   Genes: PANA_0984 or PANA_1562

6. 5-Hydroxyindoleacetaldehyde:NAD+ oxidoreductase, EC 1.2.1.3
   2 H(+) + NADH(2-) + (5-hydroxyindol-3-yl)acetate ⇌ (5-hydroxyindol-3-yl)acetaldehyde + H2O + NAD(+)  (intracellular)
   Genes: PANA_0984 or PANA_1562

7. 5-hydroxyindoleacetaldehyde:oxygen oxidoreductase, EC 1.2.3.1
   H(+) + (5-hydroxyindol-3-yl)acetate + hydrogen peroxide ⇌ (5-hydroxyindol-3-yl)acetaldehyde + H2O + dioxygen  (intracellular)
   Genes: PANA_0984 or PANA_1562

8. R02670, EC 1.11.1.21, 1.11.1.6
   2 H(+) + 2 hydrogen peroxide + 2 superoxide + Cinnavalininate ⇌ 2 3-hydroxyanthranilate + 4 dioxygen  (intracellular)
   Genes: PANA_1753 or PANA_1871 or PANA_0868

9. L-tryptophan indole-lyase (deaminating; pyruvate-forming), EC 4.1.99.1
   H2O + L-tryptophan zwitterion ⇌ NH4(+) + pyruvate + indole  (intracellular)
   Genes: PANA_0116

Genes: PANA_0201, PANA_2693, PANA_1753, PANA_1871, PANA_0868, PANA_2745, PANA_1175, PANA_0116, PANA_0984, PANA_1562

Subsystem: Tryptophan metabolism